Carbon fixation pathways in prokaryotes in Chlamydia trachomatis serovar B (strain TZ1A828/OT)
Subsystem of Path2Models BMID000000140368, a genome-scale metabolic model of Chlamydia trachomatis serovar B (strain TZ1A828/OT). It holds 15 reactions and 19 genes.
The model assigns no subsystems; reactions are grouped by the KEGG pathway of their KEGG reaction, so a group may be only a fragment of its pathway. Arrows are two-way because the pipeline did not curate directions.

reaction | equation | compartment | EC | gene rule | PMID
MNXR4958_i: Succinate:CoA ligase (ADP-forming) | ADP + phosphate + succinyl-CoA(5-) <-> CoA + succinate(2-) + ATP | intracellular | 6.2.1.4, 6.2.1.5 | CTB_8291 or CTB_8301 | -
MNXR55430_i: Succinate:(acceptor) oxidoreductase | H(+) + succinate(2-) + FAD <-> H(+) + FADH2 + fumarate(2-) | intracellular | 1.3.5.1, 1.3.99.1 | CTB_5941 | -
MNXR2338_i: (S)-malate hydro-lyase (fumarate-forming) | H2O + fumarate(2-) <-> (S)-malate | intracellular | 4.2.1.2 | - | -
MNXR3464_i: (S)-malate:NAD+ oxidoreductase | H(+) + NADH(2-) + oxaloacetate <-> NAD(+) + (S)-malate | intracellular | 1.1.1.299, 1.1.1.37, 1.1.1.38 | CTB_3741 | -
MNXR14596_i: succinyl-CoA:malate CoA-transferase | succinyl-CoA(5-) + (S)-malate <-> (S)-malyl-CoA + succinate(2-) | intracellular | 2.8.3.- | CTB_8291 or CTB_8301 | -
MNXR3644_i: 5-methyltetrahydrofolate:NAD+ oxidoreductase | H(+) + NADH(2-) + (6R)-5,10-methylenetetrahydrofolate <-> 5-methyltetrahydrofolate(2-) + NAD(+) | intracellular | 1.5.1.20 | - | -
MNXR358_i: Acetyl-CoA:carbon-dioxide ligase (ADP-forming) | H(+) + malonyl-CoA(5-) + ADP + phosphate <-> acetyl-CoA(4-) + ATP + bicarbonate | intracellular | 6.4.1.2 | CTB_1221 or CTB_1231 or CTB_2601 or CTB_2881 | -
MNXR56605_i: pyruvate:ferredoxin 2-oxidoreductase (CoA-acetylating) | H(+) + CO(2) + reduced ferredoxin + acetyl-CoA(4-) <-> CoA + oxidized ferredoxin + pyruvate | intracellular | 1.2.7.-, 1.2.7.1 | CTB_2401 or CTB_2411 or CTB_2421 or CTB_5601 | -
MNXR3972_i: 2-oxoglutarate:ferredoxin oxidoreductase (decarboxylating) | 2 H(+) + CO(2) + 2 reduced ferredoxin + succinyl-CoA(5-) <-> CoA + 2 oxidized ferredoxin + 2-oxoglutarate | intracellular | 1.2.7.3 | CTB_0531 or CTB_0541 or CTB_3991 or CTB_5601 | -
MNXR4414_i: ATP:pyruvate,water phosphotransferase | H2O + pyruvate + ATP <-> 2 H(+) + AMP + phosphoenolpyruvate + phosphate | intracellular | 2.7.9.2 | CTB_3291 | -
MNXR4381_i: phosphate:oxaloacetate carboxy-lyase (adding phosphate;phosphoenolpyruvate-forming) | H(+) + oxaloacetate + phosphate <-> CO(2) + H2O + phosphoenolpyruvate | intracellular | 4.1.1.31 | CTB_7151 | -
MNXR3642_i: 5,10-methylenetetrahydrofolate:NADP+ oxidoreductase | (6R)-5,10-methylenetetrahydrofolate + NADP(+) <-> (6R)-5,10-methenyltetrahydrofolate + NADPH | intracellular | 1.5.1.5 | CTB_0771 or MetaCyc_GJU4_82_MONOMER | -
MNXR3641_i: 5,10-Methenyltetrahydrofolate 5-hydrolase (decyclizing) | H2O + (6R)-5,10-methenyltetrahydrofolate <-> H(+) + 10-formyltetrahydrofolate(2-) | intracellular | 3.5.4.9, 6.3.4.3 | CTB_0771 or MetaCyc_GJU4_82_MONOMER | -
MNXR2319_i: Formate:tetrahydrofolate ligase (ADP-forming) | ATP + formate + (6S)-5,6,7,8-tetrahydrofolate <-> 10-formyltetrahydrofolate(2-) + ADP + phosphate | intracellular | 3.5.4.9, 6.3.4.3 | - | -
MNXR443_i: citrate hydro-lyase (cis-aconitate-forming) | H2O + cis-aconitate(3-) <-> citrate | intracellular | 4.2.1.3, 4.2.1.4 | - | -

Genes: CTB_8291, CTB_8301, CTB_3741, CTB_1221, CTB_1231, CTB_2601, CTB_2881, CTB_5941, CTB_0771, MetaCyc_GJU4_82_MONOMER, CTB_2401, CTB_2411, CTB_2421, CTB_5601, CTB_7151, CTB_3291, CTB_0531, CTB_0541, CTB_3991